blankName (bsc-life/mteapy): Steroid metabolism
Organism: Homo sapiens
94 reactions and 94 genes.

reaction | equation | compartment | EC | gene rule | PMID
(24R,25R)-3alpha,7alpha,12alpha,24-tetrahydroxy-5beta-cholestanoyl-CoA hydro-lyase [(24E)-3alpha,7alpha,12alpha-trihydroxy-5beta-cholest-24-enoyl-CoA-forming] | 3alpha,7alpha,12alpha-trihydroxy-5beta-cholest-24-enoyl-CoA + H2O -> (24R,25R)3alpha,7alpha,12alpha,24-tetrahydroxy-5beta-cholestanoyl-CoA | mitochondria | 4.2.1.107 | ACAA1 and EHHADH and HSD17B4 | 10709654
(24R,25R)-3alpha,7alpha,12alpha,24-tetrahydroxy-5beta-cholestanoyl-CoA:NAD+ oxidoreductase | (24R,25R)3alpha,7alpha,12alpha,24-tetrahydroxy-5beta-cholestanoyl-CoA + NAD+ <-> 3alpha,7alpha,12alpha-trihydroxy-5beta-24-oxocholestanoyl-CoA + H+ + NADH | mitochondria | 1.1.1.35, 1.1.1.211 | HSD17B10 and HADHA and HADH | 10709654
Cholesterol-sulfate sulfohydrolase | cholesterol-sulfate + H2O -> cholesterol + H+ + sulfate | cytosol | 3.1.6.2 | STS | 1606923, 10049998
MAR01924 | cholesterol + STAR -> cholesterol-STAR | cytosol | - | STARD7 or STARD8 or STARD13 or STAR or STARD9 or STARD4 or STARD5 or STARD6 or STARD10 | 15897605
Cholesterol:oxygen oxidoreductase (side-chain-cleaving) | cholesterol + 2 H+ + O2 + 2 reduced adrenal ferredoxin -> 20-hydroxycholesterol + H2O + 2 oxidized adrenal ferredoxin | cytosol | 1.14.15.6 | CYP11A1 | -
20alpha-hydroxycholesterol,NADPH-hemoprotein reductase:oxygen oxidoreductase (17alpha-hydroxylating) | 20-hydroxycholesterol + H+ + NADPH + O2 -> 17alpha,20alpha-dihydroxycholesterol + H2O + NADP+ | cytosol | 1.14.99.9 | CYP17A1 | -
17alpha,20alpha-Dihydroxycholesterol:oxygen oxidoreductase (side-chain-cleaving) | 17alpha,20alpha-dihydroxycholesterol + 4 H+ + 2 O2 + 4 reduced adrenal ferredoxin -> 17alpha-hydroxypregnenolone + 3 H2O + isocaproic-aldehyde + 4 oxidized adrenal ferredoxin | cytosol | 1.14.15.6 | CYP11A1 | -
17alpha-hydroxypregnenolone,NADPH-hemoprotein reductase:oxygen oxidoreductase (21-hydroxylating) | 17alpha-hydroxypregnenolone + H+ + NADPH + O2 -> 17alpha,21-dihydroxypregnenolone + H2O + NADP+ | cytosol | 1.14.99.10 | CYP21A2 | -
11-Deoxycortisol delta5-delat4-isomerase | 17alpha,21-dihydroxypregnenolone + NAD+ -> 11-deoxycortisol + H+ + NADH | cytosol | 1.1.1.145, 5.3.3.1 | HSD3B1 or HSD3B2 | -
17alpha,21-dihydroxypregnenolone:oxygen oxidoreductase (11-hydroxylating) | 17alpha,21-dihydroxypregnenolone + 2 H+ + O2 + 2 reduced ferredoxin -> 11beta,17alpha,21-trihydroxypregnenolone + H2O + 2 oxidized ferredoxin | cytosol | 1.14.15.4 | CYP11B1 or CYP11B2 | -
Cortisol delta5-delat4-isomerase | 11beta,17alpha,21-trihydroxypregnenolone + NAD+ -> cortisol + H+ + NADH | cytosol | 1.1.1.145, 5.3.3.1 | HSD3B1 or HSD3B2 | -
21-deoxycortisol,NADPH-hemoprotein reductase:oxygen oxidoreductase (21-hydroxylating) | cortisol + H2O + NADP+ -> 21-deoxycortisol + H+ + NADPH + O2 | cytosol | 1.14.99.10 | CYP21A2 | -
11beta-hydroxyprogesterone,NADPH-hemoprotein reductase:oxygen oxidoreductase (17alpha-hydroxylating) | 21-deoxycortisol + H2O + NADP+ -> 11beta-hydroxyprogesterone + H+ + NADPH + O2 | cytosol | 1.14.99.9 | CYP17A1 | -
11beta-hydroxyprogesterone,NADPH-hemoprotein reductase:oxygen oxidoreductase (21-hydroxylating) | 11beta-hydroxyprogesterone + H+ + NADPH + O2 -> corticosterone + H2O + NADP+ | cytosol | 1.14.99.10 | CYP21A2 | -
17alpha-Hydroxypregnenolone:NAD+ 3-oxidoreductase | 17alpha-hydroxypregnenolone + NAD+ -> 17alpha-hydroxyprogesterone + H+ + NADH | cytosol | 5.3.3.1 | HSD3B1 or HSD3B2 | -
steroid,reduced-adrenal-ferredoxin:oxygen oxidoreductase (11-hydroxylating) | 17alpha-hydroxyprogesterone + H+ + NADPH + O2 -> 21-deoxycortisol + H2O + NADP+ | cytosol | 1.14.15.4 | CYP11B1 or CYP11B2 | -
MAR01931 | H+ + isocaproic-aldehyde + NADPH -> 4-methylpentan-1-ol + NADP+ | cytosol | 1.1.1.21 | AKR1B1 or AKR1B10 | 8645003
20alpha-Hydroxycholesterol:oxygen oxidoreductase (side-chain-cleaving) | 20-hydroxycholesterol + 2 H+ + O2 + 2 reduced adrenal ferredoxin -> 20alpha,22beta dihydroxycholesterol + H2O + 2 oxidized adrenal ferredoxin | cytosol | 1.14.15.6 | CYP11A1 | -
MAR01926 | cholesterol-STAR -> cholesterol + STAR | mitochondria | - | - | 16973755
MAR01927 | cholesterol + H+ + NADPH + O2 -> 22beta-hydroxycholesterol + H2O + NADP+ | mitochondria | 1.14.13.- | COQ6 or CYP2E1 or CYP4V2 | 9578606, 3024157
22beta-Hydroxycholesterol:oxygen oxidoreductase (side-chain-cleaving) | 22beta-hydroxycholesterol + H+ + NADPH + O2 -> 20alpha,22beta dihydroxycholesterol + H2O + NADP+ | mitochondria | 1.14.15.16 | CYP11A1 | 3024157, 9578606
20alpha,22beta-Dihydroxycholesterol,ferredoxin:oxygen oxidoreductase (side-chain-cleaving) | 20alpha,22beta dihydroxycholesterol + H+ + NADPH + O2 -> 2 H2O + isocaproic-aldehyde + NADP+ + pregnenolone | mitochondria | 1.14.15.16 | CYP11A1 | 9578606, 3024157
MAR07935 | cholesterol + H+ + NADPH + 2 O2 -> 2 H2O + isocaproic-aldehyde + NADP+ + pregnenolone | mitochondria | 1.14.15.6 | CYP11A1 | -
Formation of 21-hydroxypregnenolone | H+ + NADPH + O2 + pregnenolone -> 21-hydroxypregnenolone + H2O + NADP+ | cytosol | 1.14.99.10 | CYP21A2 | -
Formation of 11-deoxycorticosterone | 21-hydroxypregnenolone + NAD+ -> 11-deoxycorticosterone + H+ + NADH | cytosol | 1.1.1.145, 5.3.3.1 | HSD3B1 or HSD3B2 | -
11-deoxycorticosterone,reduced ferredoxin:oxygen oxidoreductase (11-hydroxylating) | 11-deoxycorticosterone + 2 H+ + O2 + 2 reduced ferredoxin -> corticosterone + H2O + 2 oxidized ferredoxin | cytosol | 1.14.15.4 | CYP11B1 or CYP11B2 | -
pregnenolone,NADPH:oxygen oxidoreductase (7alpha-hydroxylating) | H+ + NADPH + O2 + pregnenolone -> 7alpha-hydroxypregnenolone + H2O + NADP+ | cytosol | 1.14.13.100 | CYP7B1 | -
3alpha-hydroxy-5alpha-pregnan-20-one:NADP+ 3-oxidoreductase (A-specific) | 3alpha-hydroxy-5alpha-pregnan-20-one + NADP+ <-> 5alpha-pregnane-3,20-dione + H+ + NADPH | cytosol | 1.1.1.213 | AKR1C2 or AKR1C1 or AKR1C3 or AKR1C4 | -
5alpha-pregnane-3,20-dione:NADP+ delta4-oxidoreductase | 5alpha-pregnane-3,20-dione + NADP+ <-> H+ + NADPH + progesterone | cytosol | 1.3.1.30 | SRD5A3 or SRD5A1 or SRD5A2 | -
progesterone,reduced ferredoxin:oxygen oxidoreductase (11-hydroxylating) | H+ + NADPH + O2 + progesterone -> 11beta-hydroxyprogesterone + H2O + NADP+ | cytosol | 1.14.15.4 | CYP11B1 or CYP11B2 | -
MAR02007 | H+ + NADPH + O2 + progesterone -> 11-deoxycorticosterone + H2O + NADP+ | cytosol | 1.14.99.10 | CYP21A2 | 3487786, 3038528
20alpha-Hydroxy-4-pregnen-3-one:NADP+ 20-oxidoreductase | H+ + NADPH + progesterone -> 20alpha-hydroxy-4-pregnen-3-one + NADP+ | cytosol | - | AKR1C1 | -
20alpha-Hydroxy-4-pregnen-3-one:NAD+ 20-oxidoreductase | 20alpha-hydroxy-4-pregnen-3-one + NAD+ -> H+ + NADH + progesterone | cytosol | - | AKR1C1 | 11013348, 6935192, 10557352, 8172618
MAR02004 | 5alpha-pregnane-3,20-dione + H+ + NADH <-> allopregnanolone + NAD+ | cytosol | 1.1.1.50 | AKR1C4 | 12416991
MAR02005 | allopregnanolone + H+ + NADH + O2 -> 21-hydroxyallopregnanolone + H2O + NAD+ | cytosol | 1.14.99.10 | CYP21A2 | 12376740
MAR02009 | 11-deoxycorticosterone + H+ + NADPH + O2 -> corticosterone + H2O + NADP+ | mitochondria | 1.14.15.4 | CYP11B1 or CYP11B2 | 2592361, 1741400
MAR02010 | corticosterone + H+ + NADPH + O2 -> 18-hydroxycorticosterone + H2O + NADP+ | mitochondria | 1.14.15.5 | CYP11B2 | 2592361, 2256920
MAR02011 | 18-hydroxycorticosterone + H+ + NADPH + O2 -> aldosterone + 2 H2O + NADP+ | mitochondria | 1.14.15.5 | CYP11B2 | 2592361, 2256920
UDPglucuronate beta-D-glucuronosyltransferase(acceptor-unspecific) | bilirubin + 2 UDP-glucuronate -> bilirubin-bisglucuronoside + 2 UDP | endoplasmic reticulum | 2.4.1.17 | UGT2B10 or UGT2A3 or UGT2B28 or UGT3A1 or UGT2B4 or UGT1A6 or UGT3A2 or UGT2B7 or UGT2A1 or UGT2B15 or UGT2B17 or UGT2B11 or UGT1A5 or UGT1A9 or UGT1A1 or UGT1A8 or UGT1A10 or UGT1A3 or UGT1A7 or UGT1A4 | 10575553, 12920162, 16399341
MAR06793 | iodine + tyrosine -> 3-iodo-L-tyrosine + H+ + hydroiodic acid | cytosol | 1.11.1.8 | TPO | -
MAR06794 | 3-iodo-L-tyrosine + iodine -> 3,5-diiodo-L-tyrosine + H+ + hydroiodic acid | cytosol | 1.11.1.8 | TPO | -
MAR06795 | 2 3,5-diiodo-L-tyrosine + H2O2 -> dehydroalanine + 2 H2O + thyroxine | cytosol | 1.11.1.8 | TPO | -
MAR06796 | 3,5-diiodo-L-tyrosine + 3-iodo-L-tyrosine + H2O2 -> dehydroalanine + 2 H2O + triiodothyronine | cytosol | 1.11.1.8 | TPO | -
Pregnenolone:NAD+ 3-oxidoreductase | NAD+ + pregnenolone -> H+ + NADH + progesterone | cytosol | 5.3.3.1 | HSD3B1 or HSD3B2 | -
MAR07934 | 11-deoxycorticosterone + H+ + NADPH + 2 O2 -> aldosterone + 2 H2O + NADP+ | mitochondria | 1.14.15.5 | CYP11B2 | -
Cortisol:NADP+ 11-oxidoreductase | cortisone + H+ + NADPH <-> cortisol + NADP+ | endoplasmic reticulum | 1.1.1.146 | HSD11B1 | -
Cortisol:NAD+ 11-oxidoreductase | cortisone + H+ + NADH <-> cortisol + NAD+ | endoplasmic reticulum | 1.1.1.- | HSD11B2 | -
MAR03257 | cortisol + H+ + NADPH -> 11beta-hydroxyandrost-4-ene-3,17-dione + acetaldehyde + H2O + NADP+ | endoplasmic reticulum | 2.3.1.65 | CYP17A1 | 10049998
Estrone 3-sulfate sulfohydrolase | estrone 3-sulfate + H2O -> estrone + H+ + sulfate | endoplasmic reticulum | 3.1.6.2 | STS | -
UDPglucuronate beta-D-glucuronosyltransferase(acceptor-unspecific) | estrone + UDP-glucuronate -> estrone-glucuronide + UDP | endoplasmic reticulum | 2.4.1.17 | UGT1A1 or UGT1A8 or UGT1A10 | -
Estradiol-17beta:NAD+ 17-oxidoreductase | estrone + H+ + NADH -> estradiol-17beta + NAD+ | endoplasmic reticulum | 1.1.1.62, 1.1.1.64 | HSD17B6 or HSD17B2 or HSD17B1 or HSD17B7 or HSD17B12 or HSD17B11 or HSD17B8 | -
UDPglucuronate beta-D-glucuronosyltransferase(acceptor-unspecific) | estradiol-17beta + UDP-glucuronate -> estradiol-17beta 3-glucuronide + UDP | endoplasmic reticulum | 2.4.1.17 | UGT2B10 or UGT2A3 or UGT2B28 or UGT3A1 or UGT2B4 or UGT1A6 or UGT3A2 or UGT2B7 or UGT2A1 or UGT2B15 or UGT2B17 or UGT2B11 or UGT1A5 or UGT1A9 or UGT1A1 or UGT1A8 or UGT1A10 or UGT1A3 or UGT1A7 or UGT1A4 | -
ESTRr | estradiol-17beta + H+ + NADPH + O2 -> estriol + H2O + NADP+ | endoplasmic reticulum | - | - | -
UDPglucuronate beta-D-glucuronosyltransferase(acceptor-unspecific) | estriol + UDP-glucuronate -> 16-glucuronide-estriol + UDP | endoplasmic reticulum | 2.4.1.17 | UGT2B28 or UGT2B4 or UGT1A1 or UGT1A8 or UGT1A10 | -
17-beta-estradiol 17-dehydrogenase | estrone + H+ + NADPH -> estradiol-17beta + NADP+ | endoplasmic reticulum | 1.1.1.62 | HSD17B6 or HSD17B2 or HSD17B1 or HSD17B7 or HSD17B12 or HSD17B11 or HSD17B8 | 19027824
Steryl-Sulfatase | H2O + 17alpha-hydroxypregnenolone sulfate <-> 17alpha-hydroxypregnenolone + H+ + sulfate | endoplasmic reticulum | 3.1.6.2 | STS | 10049998, 1606923
MAR07936 | 17alpha-hydroxypregnenolone + H+ + NADPH + 0.5 O2 -> acetaldehyde + dehydroepiandrosterone + H2O + NADP+ | endoplasmic reticulum | 1.14.99.9 | CYP17A1 | -
3beta-Hydroxyandrost-5-en-17-one:NAD+ 3-oxidoreductase/delta5-delta-4 isomerase | dehydroepiandrosterone + NAD+ -> 4-androstene-3,17-dione + H+ + NADH | endoplasmic reticulum | 5.3.3.1 | HSD3B1 or HSD3B2 | -
MAR07940 | 4-androstene-3,17-dione + NADPH + 2 O2 -> estrone + formate + 2 H2O + NADP+ | endoplasmic reticulum | - | CYP3A43 or CYP2D6 or CYP3A5 or CYP2C18 or CYP2E1 or CYP2J2 or CYP19A1 or CYP1B1 or CYP2C9 or CYP2C8 or CYP1A1 or CYP1A2 or CYP4B1 or CYP2U1 or CYP3A4 or CYP3A7 or CYP2S1 or CYP4F11 or CYP4Z1 or CYP4F12 or CYP4X1 or CYP4F8 or CYP2B6 or CYP2F1 or CYP2A13 or CYP2A7 or CYP2A6 | -
testosterone:NAD+ 17-oxidoreductase | 4-androstene-3,17-dione + H+ + NADH -> NAD+ + testosterone | endoplasmic reticulum | 1.1.1.239 | HSD17B6 or HSD17B2 or HSD17B8 | -
MAR07941 | NADPH + 2 O2 + testosterone -> estradiol-17beta + formate + 2 H2O + NADP+ | endoplasmic reticulum | - | CYP3A43 or CYP2D6 or CYP3A5 or CYP2C18 or CYP2E1 or CYP2J2 or CYP19A1 or CYP1B1 or CYP2C9 or CYP2C8 or CYP1A1 or CYP1A2 or CYP4B1 or CYP2U1 or CYP3A4 or CYP3A7 or CYP2S1 or CYP4F11 or CYP4Z1 or CYP4F12 or CYP4X1 or CYP4F8 or CYP2B6 or CYP2F1 or CYP2A13 or CYP2A7 or CYP2A6 | -
MAR07957 | H+ + NADPH + O2 + testosterone -> 19-hydroxytestosterone + H2O + NADP+ | endoplasmic reticulum | 1.14.14.1 | CYP3A43 or CYP2D6 or CYP3A5 or CYP2C18 or CYP2E1 or CYP2J2 or CYP19A1 or CYP1B1 or CYP2C9 or CYP2C8 or CYP1A1 or CYP1A2 or CYP4B1 or CYP2U1 or CYP3A4 or CYP3A7 or CYP2C19 or CYP2S1 or CYP4F11 or CYP4Z1 or CYP4F12 or CYP4X1 or CYP4F8 or CYP2B6 or CYP2F1 or CYP2A13 or CYP2A7 or CYP2A6 | -
MAR07958 | H+ + NADPH + O2 + testosterone -> 6beta-hydroxytestosterone + H2O + NADP+ | endoplasmic reticulum | 1.14.14.1 | CYP3A7 | -
17beta-hydroxysteroid UDP-glucuronosyltransferase | testosterone + UDP-glucuronate -> testosterone glucuronide + UDP | endoplasmic reticulum | 2.4.1.17 | UGT2B28 or UGT2B7 or UGT2B17 or UGT1A1 or UGT1A8 or UGT1A10 | -
17alpha-Hydroxypregnenolone:NAD+ 3-oxidoreductase | 17alpha-hydroxypregnenolone + NAD+ -> 17alpha-hydroxyprogesterone + H+ + NADH | endoplasmic reticulum | 5.3.3.1 | HSD3B1 or HSD3B2 | -
MAR07928 | 17alpha-hydroxyprogesterone + H+ + NADPH + O2 -> 11-deoxycortisol + H2O + NADP+ | endoplasmic reticulum | 1.14.99.10 | CYP21A2 | -
MAR07938 | 17alpha-hydroxyprogesterone + H+ + NADPH + 0.5 O2 -> 4-androstene-3,17-dione + acetaldehyde + H2O + NADP+ | endoplasmic reticulum | 1.14.99.9 | CYP17A1 | -
Pregnenolone-sulfate sulfohydrolase | H2O + pregnenolone sulfate -> H+ + pregnenolone + sulfate | endoplasmic reticulum | 3.1.6.2 | STS | -
Pregnenolone:NAD+ 3-oxidoreductase | NAD+ + pregnenolone -> H+ + NADH + progesterone | endoplasmic reticulum | 5.3.3.1 | HSD3B1 or HSD3B2 | -
MAR07932 | H+ + NADPH + O2 + progesterone -> 11-deoxycorticosterone + H2O + NADP+ | endoplasmic reticulum | 1.14.99.10 | CYP21A2 | -
MAR07937 | H+ + NADPH + O2 + progesterone -> 17alpha-hydroxyprogesterone + H2O + NADP+ | endoplasmic reticulum | 1.14.99.9 | CYP17A1 | -
Cholesterol-sulfate sulfohydrolase | cholesterol-sulfate + H2O -> cholesterol + H+ + sulfate | endoplasmic reticulum | 3.1.6.2 | STS | -
3beta-Hydroxyandrost-5-en-17-one 3-sulfate sulfohydrolase | dehydroepiandrosterone sulfate + H2O -> dehydroepiandrosterone + H+ + sulfate | endoplasmic reticulum | 3.1.6.2 | STS | -
UDPglucuronate beta-D-glucuronosyltransferase(acceptor-unspecific) | androsterone + UDP-glucuronate -> androsterone-glucuronide + UDP | endoplasmic reticulum | 2.4.1.17 | UGT2B28 or UGT2B7 or UGT2B17 or UGT1A1 or UGT1A8 or UGT1A10 | -
MAR07970 | androsterone + H+ + NADPH + 1.5 O2 -> 16alpha-hydroxydehydroepiandrosterone + 2 H2O + NADP+ | endoplasmic reticulum | 1.1.1.270 | HSD17B7 | -
MAR07971 | 16alpha-hydroxydehydroepiandrosterone + H+ + NADH -> 5alpha-androstane-3,17-dione + H2O + NAD+ | endoplasmic reticulum | 5.3.3.1 | HSD3B1 or HSD3B2 | -
MAR07972 | 16alpha-hydroxydehydroepiandrosterone + H+ + NADPH -> 5alpha-androstane-3,17-dione + H2O + NADP+ | endoplasmic reticulum | 5.3.3.1 | HSD3B1 or HSD3B2 | -
MAR07974 | 5-alpha-dihydrotestosterone + PAPS -> 5alpha-dihydrotestosterone-sulfate + H+ + PAP | cytosol | 2.8.2.14 | SULT2A1 | -
MAR07978 | PAPS + testosterone -> H+ + PAP + testosterone sulfate | cytosol | 2.8.2.14 | SULT2A1 | -
UDPglucuronate beta-D-glucuronosyltransferase(acceptor-unspecific) | etiocholanolone + UDP-glucuronate -> etiocholan-3alpha-ol-17-one 3-glucuronide + UDP | endoplasmic reticulum | 2.4.1.17 | UGT1A1 or UGT1A8 or UGT1A10 | -
MAR07987 | 5-alpha-dihydrotestosterone + UDP-glucuronate -> 5alpha-dihydrotestosterone-glucuronide + UDP | endoplasmic reticulum | 2.4.1.17 | UGT2B28 or UGT2B4 or UGT1A1 or UGT1A8 or UGT1A10 | -
UDP-Glucuronosyltransferase 1-10 Precursor, Microsomal | bilirubin + UDP-glucuronate <-> bilirubin-monoglucuronoside + UDP | endoplasmic reticulum | 2.4.1.17 | UGT1A8 | 7945246
MAR02723 | NADPH + O2 + 17alpha-hydroxyprogesterone -> acetate + H2O + NADP+ + 4-androstene-3,17-dione | mitochondria | 2.4.1.17 | CYP17A1 | 10049998, 7578007
Steryl-Sulfatase | H2O + 17alpha-hydroxypregnenolone sulfate <-> H+ + sulfate + 17alpha-hydroxypregnenolone | Golgi apparatus | 3.1.6.2 | STS | 10049998, 1606923
Steryl-Sulfatase | H2O + cholesterol-sulfate <-> cholesterol + H+ + sulfate | Golgi apparatus | 3.1.6.2 | STS | 10049998, 1606923
Steryl-Sulfatase | H2O + pregnenolone sulfate <-> H+ + sulfate + pregnenolone | Golgi apparatus | 3.1.6.2 | STS | 10049998, 1606923
Steryl-Sulfatase | H2O + 17alpha-hydroxypregnenolone sulfate <-> H+ + sulfate + 17alpha-hydroxypregnenolone | lysosome | 3.1.6.2 | STS | 10049998, 1606923
Steryl-Sulfatase | H2O + cholesterol-sulfate <-> cholesterol + H+ + sulfate | lysosome | 3.1.6.2 | STS | 10049998, 1606923
Steryl-Sulfatase | H2O + pregnenolone sulfate <-> H+ + sulfate + pregnenolone | lysosome | 3.1.6.2 | STS | 10049998, 1606923
MAR02751 | NADPH + O2 + 17alpha-hydroxypregnenolone -> acetate + H2O + NADP+ + dehydroepiandrosterone | mitochondria | 2.4.1.17 | CYP17A1 | 10049998, 7578007
Hydroxylation of Androst-4-Ene-3, 17-Dione | 4-androstene-3,17-dione + H+ + NADPH + O2 -> H2O + NADP+ + 19-Hydroxyandrost-4-Ene-3,17-Dione | cytosol | 1.14.14.1 | CYP2D6 | 21962087
ESTR2r | 16alpha-hydroxyestrone + H+ + NADH -> estriol + NAD+ | endoplasmic reticulum | 6.2.1.2 | - | -
5alpha-pregnan-20alpha-ol-3-one:NADP+ 20-oxidoreductase | NADP+ + 5alpha-Pregnan-20alpha-ol-3-one -> 5alpha-pregnane-3,20-dione + H+ + NADPH | cytosol | - | AKR1C3 | 6935192
17alpha,20alpha-Dihydroxypregn-4-en-3-one:NADP+ 20-oxidoreductase | NADP+ + 17alpha,20alpha-Dihydroxypregn-4-en-3-one -> 17alpha-hydroxyprogesterone + H+ + NADPH | cytosol | - | AKR1C3 | 6935192

Genes: ACAA1, EHHADH, HSD17B4, HSD17B10, HADHA, HADH, STS, STARD7, STARD8, STARD13, STAR, STARD9, STARD4, STARD5, STARD6, STARD10, COQ6, CYP2E1, CYP4V2, CYP11A1, AKR1B1, AKR1B10, CYP17A1, CYP21A2, HSD3B1, HSD3B2, CYP11B1, CYP11B2, CYP7B1, SRD5A3, SRD5A1, SRD5A2, AKR1C2, AKR1C1, AKR1C3, AKR1C4, UGT2B10, UGT2A3, UGT2B28, UGT3A1, UGT2B4, UGT1A6, UGT3A2, UGT2B7, UGT2A1, UGT2B15, UGT2B17, UGT2B11, UGT1A5, UGT1A9, UGT1A1, UGT1A8, UGT1A10, UGT1A3, UGT1A7, UGT1A4, TPO, CYP3A43, CYP2D6, CYP3A5, CYP2C18, CYP2J2, CYP19A1, CYP1B1, CYP2C9, CYP2C8, CYP1A1, CYP1A2, CYP4B1, CYP2U1, CYP3A4, CYP3A7, CYP2S1, CYP4F11, CYP4Z1, CYP4F12, CYP4X1, CYP4F8, CYP2B6, CYP2F1, CYP2A13, CYP2A7, CYP2A6, HSD11B1, HSD11B2, HSD17B6, HSD17B2, HSD17B8, CYP2C19, HSD17B1, HSD17B7, HSD17B12, HSD17B11, SULT2A1